# Cardiolipin Biosynthesis CL(i-13:0/i-18:0/18:2(9Z,11Z)/a-25:0) (SMP0058842, PW059771)

Organism: Homo sapiens
Category: Disease

## Steps
1. NADH + Dihydroxyacetone phosphate + Hydrogen Ion => NAD + Glycerol 3-phosphate; catalysed by Glycerol-3-phosphate dehydrogenase [NAD(+)], cytoplasmic (GPD1)
2. Isotridecanoyl-CoA + Glycerol 3-phosphate => Coenzyme A + LPA(i-13:0/0:0); catalysed by Glycerol-3-phosphate acyltransferase 1, mitochondrial (GPAM)
3. LPA(i-13:0/0:0) + Isooctadecanoyl-CoA => Coenzyme A + PA(i-13:0/i-18:0); catalysed by 1-acyl-sn-glycerol-3-phosphate acyltransferase epsilon (AGPAT5)
4. Cytidine triphosphate + PA(i-13:0/i-18:0) => CDP-DG(i-13:0/i-18:0) + Pyrophosphate; catalysed by Phosphatidate cytidylyltransferase 2 (CDS2); EC 2.7.7.41
5. CDP-DG(i-13:0/i-18:0) + Glycerol 3-phosphate => Cytidine monophosphate + PGP(i-13:0/i-18:0); catalysed by CDP-diacylglycerol--glycerol-3-phosphate 3-phosphatidyltransferase, mitochondrial (PGS1); EC 2.7.8.5
6. PGP(i-13:0/i-18:0) + Water => PG(i-13:0/i-18:0) + Phosphate; catalysed by Phosphatidylglycerophosphatase and protein-tyrosine phosphatase 1 (PTPMT1)
7. CDP-DG(18:2(9Z,11Z)/a-25:0) + PG(i-13:0/i-18:0) => Cytidine monophosphate + CL(i-13:0/i-18:0/18:2(9Z,11Z)/a-25:0); catalysed by Cardiolipin synthase (CRLS1)

## Linked pathways
Glycolysis via Dihydroxyacetone phosphate

## Proteins
Phosphatidate cytidylyltransferase 2 (CDS2, O95674); Cardiolipin synthase (CRLS1, Q9UJA2); CDP-diacylglycerol--glycerol-3-phosphate 3-phosphatidyltransferase, mitochondrial (PGS1, Q32NB8); Glycerol-3-phosphate acyltransferase 1, mitochondrial (GPAM, Q9HCL2); Glycerol-3-phosphate dehydrogenase [NAD(+)], cytoplasmic (GPD1, P21695); Phosphatidylglycerophosphatase and protein-tyrosine phosphatase 1 (PTPMT1, Q8WUK0); 1-acyl-sn-glycerol-3-phosphate acyltransferase epsilon (AGPAT5, Q9NUQ2)

## Metabolites
CDP-DG(18:2(9Z,11Z)/a-25:0); CDP-DG(i-13:0/i-18:0); CL(i-13:0/i-18:0/18:2(9Z,11Z)/a-25:0); Coenzyme A; Cytidine monophosphate; Cytidine triphosphate; Dihydroxyacetone phosphate; Glycerol 3-phosphate; Hydrogen Ion; Isooctadecanoyl-CoA; Isotridecanoyl-CoA; LPA(i-13:0/0:0); NAD; NADH; PA(i-13:0/i-18:0); PG(i-13:0/i-18:0); PGP(i-13:0/i-18:0); Phosphate; Pyrophosphate; Water

## Summary
Cardiolipin (CL) is an important component of the inner mitochondrial membrane where it constitutes about 20% of the total lipid composition. It is essential for the optimal function of numerous enzymes that are involved in mitochondrial energy metabolism. (Wikipedia) Cardiolipin biosynthesis occurs mainly in the mitochondria, but there also exists an alternative synthesis route for CDP-diacylglycerol that takes place in the endoplasmic reticulum. This second route may supplement this pathway. All membrane-localized enzymes are coloured dark green in the image. First, dihydroxyacetone phosphate (or glycerone phosphate) from glycolysis is used by the cytosolic enzyme glycerol-3-phosphate dehydrogenase [NAD(+)] to synthesize sn-glycerol 3-phosphate. Second, the mitochondrial outer membrane enzyme glycerol-3-phosphate acyltransferase esterifies an acyl-group to the sn-1 position of sn-glycerol 3-phosphate to form 1-acyl-sn-glycerol 3-phosphate (lysophosphatidic acid or LPA). Third, the enzyme 1-acyl-sn-glycerol-3-phosphate acyltransferase converts LPA into phosphatidic acid (PA or 1,2-diacyl-sn-glycerol 3-phosphate) by esterifying an acyl-group to the sn-2 position of the glycerol backbone. PA is then transferred to the inner mitochondrial membrane to continue cardiolipin synthesis. Fourth, magnesium-dependent phosphatidate cytidylyltransferase catalyzes the conversion of PA into CDP-diacylglycerol. Fifth, CDP-diacylglycerol--glycerol-3-phosphate 3-phosphatidyltransferase synthesizes phosphatidylglycerophosphate (PGP). Sixth, phosphatidylglycerophosphatase and protein-tyrosine phosphatase dephosphorylates PGP to form phosphatidylglycerol (PG). Last, cardiolipin synthase catalyzes the synthesis of cardiolipin by transferring a phosphatidyl group from a second CDP-diacylglycerol to PG. It requires a divalent metal cation cofactor. Newly synthesized cardiolipins undergo remodeling, a process carried out by the enzyme tafazzin. A mutated tafazzin gene disrupts this post-synthetic remodeling and causes Barth syndrome (BTHS), an X-linked human disease (PMID: 16973164). BTHS patients seem to lack acyl specificity and consequently, many potential cardiolipin species can exist (PMID: 16226238).

## References
PMID 16678169, PMID 21173190, PMID 22409430, PMID 18238778, PMID 16460752, PMID 24549054, PMID 7772607, PMID 14702039, PMID 17974005